One subsystem of AGORA2 Lactobacillus casei 21 1, a genome-scale metabolic model of Lactobacillus casei 21 1, version 2.01: 16 reactions and 21 genes.
Reactions are grouped by the subsystem they have in other AGORA2 strains.

- D-ribulose 5-phosphate(2-) <-> D-Arabinose 5-phosphate in the cytoplasm. arabinose-5-phosphate isomerase (EC 5.3.1.13), encoded by LCA211_RS02295 or LCA211_RS02485.
- D-Arabinonate <-> 2-Dehydro-3-deoxy-D-xylonate + H2O in the cytoplasm. D-Arabinonate hydro-lyase, encoded by WP_003563410.1.
- L-arabinitol + NADP+ <-> L-arabinose + H+ + NADPH in the cytoplasm. L-arabinitol:NADP oxidoreductase (EC 1.1.1.21), encoded by LCA211_RS12990.
- L-arabinose <-> L-Ribulose in the cytoplasm. L-arabinose isomerase (EC 5.3.1.4), encoded by LCA211_RS12690 or WP_003659695.1.
- 2-Dehydro-3-deoxy-D-gluconate + ATP -> 2-Dehydro-3-deoxy-D-gluconate 6-phosphate + ADP + H+ in the cytoplasm. 2-dehydro-3-deoxygluconokinase (EC 2.7.1.178, 2.7.1.45), encoded by LCA211_RS02270 or LCA211_RS12530 or LCA211_RS11330.
- 2-Dehydro-3-deoxy-D-gluconate + NAD+ <-> 2,5-Diketo-3-deoxy-D-gluconate + H+ + NADH in the cytoplasm. 2-deoxy-D-gluconate 3-dehydrogenase, encoded by LCA211_RS02480 or WP_003567943.1.
- 2-Deoxy-D-gluconate + NAD+ <-> 3-Dehydro-2-deoxy-D-gluconate + H+ + NADH in the cytoplasm. 2-deoxy-D-gluconate 3-dehydrogenase, encoded by LCA211_RS02480 or WP_003567943.1.
- D-ribose <-> D-ribulose in the cytoplasm. D ribose aldose ketose isomerase, encoded by LCA211_RS13740.
- D-glucuronate <-> D-Fructuronate in the cytoplasm. glucuronate isomerase (D-glucuronate) (EC 5.3.1.12), encoded by WP_003565470.1.
- D-Galacturonate <-> D-Tagaturonate in the cytoplasm. glucuronate isomerase (D-galacturonate) (EC 5.3.1.12), encoded by WP_003565470.1.
- L-Ribulose 5-phosphate <-> L-Xylulose 5-phosphate in the cytoplasm. L-ribulose-5-phosphate 3-epimerase, encoded by 1051651.3.1632_38.peg.
- L-Ribulose 5-phosphate <-> D-xylulose 5-phosphate(2-) in the cytoplasm. L-ribulose-phosphate 4-epimerase (EC 5.1.3.4), encoded by WP_003568027.1 or LCA211_RS01980.
- L-Xylulose 1-phosphate -> Dihydroxyacetone phosphate + glycolaldehyde in the cytoplasm. Rhamnulose-1-phosphate aldolase (xylulose-1-phosphate) (EC 4.1.2.19), encoded by LCA211_RS13290.
- Undecaprenyl phosphate + UDP-D-galactose(2-) <-> alpha-D-Galactosyl-diphosphoundecaprenol + UMP in the cytoplasm. UDP galactose:undecaprenyl-phosphate galactose phosphotransferase, encoded by WP_003570852.1 or LCA211_RS05570.
- H2O + 2 NAD+ + UDPglucose <-> 3 H+ + 2 NADH + UDP-D-glucuronate in the cytoplasm. UDPglucoseNAD+ oxidoreductase (EC 1.1.1.22), no gene assigned.
- aldehydo-D-xylose <-> D-xylulose in the cytoplasm. xylose isomerase (EC 5.3.1.5), encoded by WP_003566494.1 or LCA211_RS09320.

Subsystem: Pentose and glucuronate interconversions